6-hydroxymethyl-dihydropterin diphosphate biosynthesis I in an organism or community that the file does not name
Subsystem of AOryzifermentans (Anna-cell/mimeco), a genome-scale metabolic model of an organism or community that the file does not name. It holds 6 reactions and 2 genes.

- H2O + GTP => 2 H+ + Formate + 7,8-Dihydroneopterin 3'-triphosphate in the cytosol. GTP 7,8-8,9-dihydrolase (EC 3.5.4.16), encoded by WP_006116416.1 or WP_020936737.1.
- H2O + Formamidopyrimidine nucleoside triphosphate <=> H+ + Formate + 2,5-Diaminopyrimidine nucleoside triphosphate in the cytosol. formamidopyrimidine nucleoside triphosphate amidohydrolase (EC 3.5.4.16), encoded by WP_006116416.1 or WP_020936737.1.
- 2,5-Diaminopyrimidine nucleoside triphosphate <=> 2,5-Diamino-6-(5'-triphosphoryl-3',4'-trihydroxy-2'-oxopentyl)- amino-4-oxopyrimidine in the cytosol. 2,5-Diaminopyrimidine nucleoside triphosphate mutase (EC 3.5.4.16), encoded by WP_006116416.1 or WP_020936737.1.
- 2,5-Diamino-6-(5'-triphosphoryl-3',4'-trihydroxy-2'-oxopentyl)- amino-4-oxopyrimidine => H2O + 7,8-Dihydroneopterin 3'-triphosphate in the cytosol. 2-Amino-4-hydroxy-6-(erythro-1,2,3-trihydroxypropyl) dihydropteridine triphosphate hydrolase (EC 3.5.4.16), encoded by WP_006116416.1 or WP_020936737.1.
- H2O + GTP => H+ + Formamidopyrimidine nucleoside triphosphate in the cytosol. GTP 8,9-hydrolase (EC 3.5.4.16), encoded by WP_006116416.1 or WP_020936737.1.
- Dihydroneopterin => Glycolaldehyde + 6-hydroxymethyl dihydropterin in the cytosol. 2-amino-4-hydroxy-6-(D-erythro-1,2,3-trihydroxypropyl)-7,8-dihydropteridine glycolaldehyde-lyase (EC 4.1.2.25), no gene assigned.

Genes: WP_006116416.1, WP_020936737.1